Pseudomonas_aeruginosa_X78812_SEED_model (liaochen1988/Source_code_for_Pseudomonas_Metabolomics_Paper): Biotin metabolism
Organism: Pseudomonas aeruginosa
4 reactions and 4 genes.
The model file names no subsystems; reactions are grouped by the subsystem or pathway that their identifiers have in BiGG, VMH, KEGG or MetaCyc, so a group may be only a fragment of its pathway.

1. Biotinyl-5'-AMP:apo-[carboxylase] ligase (AMP-forming) (rxn06864_c0), EC 6.3.4.10, 6.3.4.11, 6.3.4.15
   Biotinyl-5-AMP + Apo-[carboxylase] <-> AMP + H+ + Holo-[carboxylase]  (cytosol_0)
   Genes: fig|287.6638.peg.527 or fig|287.6638.peg.2954

2. Biotin:CoA ligase (AMP-forming) (rxn00792_c0), EC 6.2.1.11, 6.3.4.10, 6.3.4.11
   PPi + Biotinyl-5-AMP -> ATP + BIOT  (cytosol_0)
   Genes: fig|287.6638.peg.527 or fig|287.6638.peg.2954

3. 6 Carboxyhexanoyl CoA L alanine C carboxyhexanoyltransferase decarboxylating (rxn02297_c0), EC 2.3.1.47
   L-Alanine + H+ + Pimeloyl-CoA -> CoA + CO2 + 8-Amino-7-oxononanoate  (cytosol_0)
   Genes: fig|287.6638.peg.534

4. S-Adenosyl-L-methionine:8-amino-7-oxononanoate aminotransferase (rxn02312_c0), EC 2.6.1.62
   S-Adenosyl-L-methionine + 8-Amino-7-oxononanoate <-> 7-8-Diaminononanoate + S-Adenosyl-4-methylthio-2-oxobutanoate  (cytosol_0)
   Genes: fig|287.6638.peg.446

Genes: fig|287.6638.peg.527, fig|287.6638.peg.2954, fig|287.6638.peg.446, fig|287.6638.peg.534